A KEGG organism pathway
Organism: Stenotrophomonas sp. Pemsol (Prokaryotes > Bacteria > other Gammaproteobacteria > Stenotrophomonas)
The steps and any description are KEGG's general ones. This genome's genes are matched to them by orthology.
Only part of this genome's gene assignments is listed here.

## Reactions
Phosphatidylcholine <=> Arachidonate. Phosphatidylcholine + H2O <=> 1-Acyl-sn-glycero-3-phosphocholine + Arachidonate (R01317, EC 3.1.1.4). Catalysed by phospholipase A1/A2: PEM_11270.

This pathway is Arachidonic acid metabolism - Stenotrophomonas sp. Pemsol.
KEGG pathway steo00590
Class: Metabolism > Lipid metabolism
